One subsystem of Model Exported from COBRA Toolbox (sysbiolux/ISB705MetabolicNetworkModeling), a genome-scale metabolic model of Arabidopsis thaliana: 3 reactions and 2 genes.

reaction | equation | compartment | EC | gene rule | PMID
myrcene/ocimene synthase, putative | Geranyl diphosphate + H2O_c => Pyrophosphate_c + Sabinene hydrate | unknownCompartment3 | 4.2.3.11 | TPS-CIN | -
terpene synthase/cyclase family protein | Geranyl diphosphate => (-)-alpha-Pinene + Pyrophosphate_c | unknownCompartment3 | 4.2.3.14 | TPS02 | -
terpene synthase/cyclase family protein | Geranyl diphosphate => (-)-beta-Pinene + Pyrophosphate_c | unknownCompartment3 | 4.2.3.14 | TPS02 | -

Subsystem: Monoterpenoid biosynthesis